Path2Models BMID000000140789: Carbon fixation pathways in prokaryotes
Organism: Cyanothece sp. (strain ATCC 51142)
21 reactions and 35 genes.
The model assigns no subsystems; reactions are grouped by the KEGG pathway of their KEGG reaction, so a group may be only a fragment of its pathway. Arrows are two-way because the pipeline did not curate directions.

1. Succinate:CoA ligase (ADP-forming), EC 6.2.1.4, 6.2.1.5
   ADP + phosphate + succinyl-CoA(5-) <=> CoA + succinate(2-) + ATP  (intracellular)
   Genes: cce_2357 or cce_2358
   KEGG R00405

2. Succinate:(acceptor) oxidoreductase, EC 1.3.5.1, 1.3.99.1
   H(+) + succinate(2-) + FAD <=> H(+) + FADH2 + fumarate(2-)  (intracellular)
   Genes: cce_0663 or cce_3244
   KEGG R00408

3. (S)-malate hydro-lyase (fumarate-forming), EC 4.2.1.2
   H2O + fumarate(2-) <=> (S)-malate  (intracellular)
   Genes: cce_0396
   KEGG R01082

4. (S)-malate:NAD+ oxidoreductase, EC 1.1.1.299, 1.1.1.37, 1.1.1.38
   H(+) + NADH(2-) + oxaloacetate <=> NAD(+) + (S)-malate  (intracellular)
   Genes: cce_1850
   KEGG R00342

5. succinyl-CoA:malate CoA-transferase, EC 2.8.3.-
   succinyl-CoA(5-) + (S)-malate <=> (S)-malyl-CoA + succinate(2-)  (intracellular)
   Genes: cce_2357 or cce_2358
   KEGG R00406

6. 5-methyltetrahydrofolate:NAD+ oxidoreductase, EC 1.5.1.20
   H(+) + NADH(2-) + (6R)-5,10-methylenetetrahydrofolate <=> 5-methyltetrahydrofolate(2-) + NAD(+)  (intracellular)
   Genes: cce_3533
   KEGG R07168

7. isocitrate hydro-lyase (cis-aconitate-forming), EC 4.2.1.3
   H2O + cis-aconitate(3-) <=> isocitrate(3-)  (intracellular)
   Genes: cce_3280
   KEGG R01900

8. Isocitrate:NADP+ oxidoreductase (decarboxylating), EC 1.1.1.42
   CO(2) + 2-oxoglutarate + NADPH <=> NADP(+) + isocitrate(3-)  (intracellular)
   Genes: cce_3202
   KEGG R00267

9. 5,10-methylenetetrahydrofolate:NADP+ oxidoreductase, EC 1.5.1.5
   (6R)-5,10-methylenetetrahydrofolate + NADP(+) <=> (6R)-5,10-methenyltetrahydrofolate + NADPH  (intracellular)
   Genes: cce_0811
   KEGG R01220

10. 5,10-Methenyltetrahydrofolate 5-hydrolase (decyclizing), EC 3.5.4.9, 6.3.4.3
   H2O + (6R)-5,10-methenyltetrahydrofolate <=> H(+) + 10-formyltetrahydrofolate(2-)  (intracellular)
   Genes: cce_0811
   KEGG R01655

11. Formate:tetrahydrofolate ligase (ADP-forming), EC 3.5.4.9, 6.3.4.3
   ATP + formate + (6S)-5,6,7,8-tetrahydrofolate <=> 10-formyltetrahydrofolate(2-) + ADP + phosphate  (intracellular)
   Genes: cce_0426 or cce_4354
   KEGG R00943

12. citrate hydro-lyase (cis-aconitate-forming), EC 4.2.1.3, 4.2.1.4
   H2O + cis-aconitate(3-) <=> citrate  (intracellular)
   Genes: cce_3280
   KEGG R01325

13. acetyl-CoA:oxaloacetate C-acetyltransferase [(pro-S)-carboxymethyl-forming, ADP-phosphorylating], EC 2.3.3.8, 4.1.3.6
   CoA + citrate + ATP <=> acetyl-CoA(4-) + oxaloacetate + ADP + phosphate  (intracellular)
   Genes: cce_1900
   KEGG R00352

14. Acetate:CoA ligase (AMP-forming), EC 6.2.1.1
   diphosphate(3-) + AMP + acetyl-CoA(4-) <=> CoA + acetate + ATP  (intracellular)
   Genes: cce_2016
   KEGG R00235

15. ATP:acetate phosphotransferase, EC 2.7.2.1, 2.7.2.15
   acetyl phosphate(2-) + ADP <=> acetate + ATP  (intracellular)
   Genes: cce_0800 or cce_5183
   KEGG R00315

16. acetyl-CoA:phosphate acetyltransferase, EC 2.3.1.8
   CoA + acetyl phosphate(2-) <=> acetyl-CoA(4-) + phosphate  (intracellular)
   Genes: cce_3096
   KEGG R00230

17. Acetyl-CoA:carbon-dioxide ligase (ADP-forming), EC 6.4.1.2
   H(+) + malonyl-CoA(5-) + ADP + phosphate <=> acetyl-CoA(4-) + ATP + bicarbonate  (intracellular)
   Genes: cce_2082 or cce_2121 or cce_3275 or cce_3933
   KEGG R00742

18. pyruvate:ferredoxin 2-oxidoreductase (CoA-acetylating), EC 1.2.7.-, 1.2.7.1
   H(+) + CO(2) + reduced ferredoxin + acetyl-CoA(4-) <=> CoA + oxidized ferredoxin + pyruvate  (intracellular)
   Genes: cce_0292 or cce_0735 or cce_2750 or cce_4647 or cce_0953
   KEGG R01196

19. 2-oxoglutarate:ferredoxin oxidoreductase (decarboxylating), EC 1.2.7.3
   2 H(+) + CO(2) + 2 reduced ferredoxin + succinyl-CoA(5-) <=> CoA + 2 oxidized ferredoxin + 2-oxoglutarate  (intracellular)
   Genes: cce_0735
   KEGG R01197

20. ATP:pyruvate,water phosphotransferase, EC 2.7.9.2
   H2O + pyruvate + ATP <=> 2 H(+) + AMP + phosphoenolpyruvate + phosphate  (intracellular)
   Genes: cce_1632 or cce_2775 or cce_4692 or cce_0701 or cce_1604 or cce_3420 or cce_5177
   KEGG R00199

21. phosphate:oxaloacetate carboxy-lyase (adding phosphate;phosphoenolpyruvate-forming), EC 4.1.1.31
   H(+) + oxaloacetate + phosphate <=> CO(2) + H2O + phosphoenolpyruvate  (intracellular)
   Genes: cce_3822 or cce_0508
   KEGG R00345